SRR9220197.asm1 (Gibbons-Lab/2021_microbiome_course_data): Inositol phosphate metabolism
Organism: an organism or community that the file does not name
3 reactions and 2 genes.
The model file names no subsystems; reactions are grouped by the subsystem or pathway that their identifiers have in BiGG, VMH, KEGG or MetaCyc, so a group may be only a fragment of its pathway.

- D-Glucose 6-phosphate → 1D-myo-Inositol 1-phosphate in the cytosol. Myo Inositol 1 phosphate synthase (EC 5.5.1.4), encoded by k141_62_290.
- D-Glucose 6-phosphate ⇌ 1D-myo-Inositol 3-phosphate in the cytosol. 1D-myo-inositol-3-phosphate lyase (isomerizing) (EC 5.5.1.4), encoded by k141_62_290.
- H2O + 1D-myo-Inositol 3-phosphate → Myo-Inositol + Phosphate in the cytosol. 1D-myo-Inositol 3-phosphate phosphohydrolase (EC 3.1.3.25), encoded by k141_21_476.